# Cardiolipin Biosynthesis CL(20:3(11Z,14Z,17Z)/14:0/22:5(7Z,10Z,13Z,16Z,19Z)/18:0) (SMP0229142)

Organism: Homo sapiens
Category: Metabolite Pathway / Metabolic

## Summary
Cardiolipin (CL) is an important component of the inner mitochondrial membrane where it constitutes about 20% of the total lipid composition. It is essential for the optimal function of numerous enzymes that are involved in mitochondrial energy metabolism (Wikipedia). Cardiolipin biosynthesis occurs mainly in the mitochondria, but there also exists an alternative synthesis route for CDP-diacylglycerol that takes place in the endoplasmic reticulum. This second route may supplement this pathway. All membrane-localized enzymes are coloured dark green in the image. First, dihydroxyacetone phosphate (or glycerone phosphate) from glycolysis is used by the cytosolic enzyme glycerol-3-phosphate dehydrogenase [NAD(+)] to synthesize sn-glycerol 3-phosphate. Second, the mitochondrial outer membrane enzyme glycerol-3-phosphate acyltransferase esterifies an acyl-group to the sn-1 position of sn-glycerol 3-phosphate to form 1-acyl-sn-glycerol 3-phosphate (lysophosphatidic acid or LPA). Third, the enzyme 1-acyl-sn-glycerol-3-phosphate acyltransferase converts LPA into phosphatidic acid (PA or 1,2-diacyl-sn-glycerol 3-phosphate) by esterifying an acyl-group to the sn-2 position of the glycerol backbone. PA is then transferred to the inner mitochondrial membrane to continue cardiolipin synthesis. Fourth, magnesium-dependent phosphatidate cytidylyltransferase catalyzes the conversion of PA into CDP-diacylglycerol. Fifth, CDP-diacylglycerol--glycerol-3-phosphate 3-phosphatidyltransferase synthesizes phosphatidylglycerophosphate (PGP). Sixth, phosphatidylglycerophosphatase and protein-tyrosine phosphatase dephosphorylates PGP to form phosphatidylglycerol (PG). Last, cardiolipin synthase catalyzes the synthesis of cardiolipin by transferring a phosphatidyl group from a second CDP-diacylglycerol to PG. It requires a divalent metal cation cofactor.

## Reactions among these elements
1. Dihydroxyacetone phosphate + NADH => Glycerol 3-phosphate + NAD; catalysed by Glycerol-3-phosphate dehydrogenase [NAD(+)], cytoplasmic (GPD1)

## Proteins
Glycerol-3-phosphate dehydrogenase [NAD(+)], cytoplasmic (GPD1, P21695); 1-Acyl-sn-glycerol-3-phosphate acyltransferase epsilon (AGPAT5, Q9NUQ2); Phosphatidate cytidylyltransferase 2 (CDS2, O95674); CDP-diacylglycerol--glycerol-3-phosphate 3-phosphatidyltransferase, mitochondrial (PGS1, Q32NB8); Phosphatidylglycerophosphatase and protein-tyrosine phosphatase 1 (PTPMT1, Q8WUK0); Cardiolipin synthase (CRLS1, Q9UJA2); Glycerol-3-phosphate acyltransferase

## Genes in the diagram
GPAM

## Metabolites
CDP-DG(22:5(7Z,10Z,13Z,16Z,19Z)/18:0); Coenzyme A; Cytidine monophosphate; Cytidine triphosphate; Dihydroxyacetone phosphate; Eicosatrienoyl-CoA; Glycerol 3-phosphate; Hydrogen Ion; NAD; NADH; PG(16:0/16:0); Phosphate; Pyrophosphate; Tetradecanoyl-CoA ; Water

## References
PMID 16678169, PMID 21173190, PMID 22409430, PMID 16460752, PMID 24549054, PMID 7772607, PMID 14702039, PMID 17974005